Carnobacterium_maltaromaticum_S44_bc39_testmultiplegenomes (TheMEMOLab/SalmonMicrobialGenomeAtlas_SMGA): Glycine, serine, alanine, and threonine metabolism
Organism: Carnobacterium maltaromaticum
14 reactions and 28 genes.

1. aspartate kinase, irreversible (ASPKi)
   L-aspartate + ATP => 4-Phospho-L-aspartate + ADP  (cytosol)
   Genes: Carnobacterium_maltaromaticum_S44_bc39__testmultiplegenomes.RAST.CDS.2698 or Carnobacterium_maltaromaticum_S44_bc39__testmultiplegenomes.RAST.CDS.2697 or Carnobacterium_maltaromaticum_S44_bc39__testmultiplegenomes.RAST.CDS.840 or Carnobacterium_maltaromaticum_S44_bc39__testmultiplegenomes.RAST.CDS.841

2. aspartate-semialdehyde dehydrogenase (ASAD), EC 1.2.1.11
   L-Aspartate 4-semialdehyde + NADP+ + phosphate <=> 4-Phospho-L-aspartate + H+ + NADPH  (cytosol)
   Genes: Carnobacterium_maltaromaticum_S44_bc39__testmultiplegenomes.RAST.CDS.1671 or Carnobacterium_maltaromaticum_S44_bc39__testmultiplegenomes.RAST.CDS.1670

3. choline dehydrogenase (CHOLD), EC 1.1.1, 1.1.1.1
   Choline + NAD+ => betaine aldehyde + H+ + NADH  (cytosol)
   Genes: Carnobacterium_maltaromaticum_S44_bc39__testmultiplegenomes.RAST.CDS.2428 or Carnobacterium_maltaromaticum_S44_bc39__testmultiplegenomes.RAST.CDS.1764 or Carnobacterium_maltaromaticum_S44_bc39__testmultiplegenomes.RAST.CDS.643 or Carnobacterium_maltaromaticum_S44_bc39__testmultiplegenomes.RAST.CDS.1763 or Carnobacterium_maltaromaticum_S44_bc39__testmultiplegenomes.RAST.CDS.177

4. glycine cleavage complex (GCCb), EC 2.1.2.10
   S-Aminomethyldihydrolipoylprotein + 5,6,7,8-Tetrahydrofolate => Dihydrolipolprotein + 5,10-Methylenetetrahydrofolate + Ammonium  (cytosol)
   Genes: Carnobacterium_maltaromaticum_S44_bc39__testmultiplegenomes.RAST.CDS.1153

5. Glycine Hydroxymethyltransferase, Reversible (GHMT2r), EC 2.1.2.1
   L-serine + 5,6,7,8-Tetrahydrofolate <=> Glycine + H2O + 5,10-Methylenetetrahydrofolate  (cytosol)
   Genes: Carnobacterium_maltaromaticum_S44_bc39__testmultiplegenomes.RAST.CDS.957

6. homoserine dehydrogenase (NADH) (HSDx)
   L-homoserine + NAD+ <=> L-Aspartate 4-semialdehyde + H+ + NADH  (cytosol)
   Genes: Carnobacterium_maltaromaticum_S44_bc39__testmultiplegenomes.RAST.CDS.2707

7. homoserine dehydrogenase (NADPH) (HSDy), EC 1.1.1.3
   L-homoserine + NADP+ <=> L-Aspartate 4-semialdehyde + H+ + NADPH  (cytosol)
   Genes: Carnobacterium_maltaromaticum_S44_bc39__testmultiplegenomes.RAST.CDS.2707

8. homoserine kinase (HSK), EC 2.7.1.39
   ATP + L-homoserine => ADP + H+ + O-phosphonato-L-homoserine(2-)  (cytosol)
   Genes: Carnobacterium_maltaromaticum_S44_bc39__testmultiplegenomes.RAST.CDS.2706

9. Threonine Synthase (THRS), EC 4.2.3.1
   H2O + O-phosphonato-L-homoserine(2-) => phosphate + L-threonine  (cytosol)
   Genes: Carnobacterium_maltaromaticum_S44_bc39__testmultiplegenomes.RAST.CDS.353 or Carnobacterium_maltaromaticum_S44_bc39__testmultiplegenomes.RAST.CDS.352 or Carnobacterium_maltaromaticum_S44_bc39__testmultiplegenomes.RAST.CDS.354

10. L-Threonine Deaminase (THRD_L), EC 4.3.1.19
   L-threonine => 2-Oxobutanoate + Ammonium  (cytosol)
   Genes: Carnobacterium_maltaromaticum_S44_bc39__testmultiplegenomes.RAST.CDS.4240 or Carnobacterium_maltaromaticum_S44_bc39__testmultiplegenomes.RAST.CDS.4239 or Carnobacterium_maltaromaticum_S44_bc39__testmultiplegenomes.RAST.CDS.4241

11. 3-Phospho-D-glycerateNAD+ 2-oxidoreductase (PGCDr)
   3-Phospho-D-glycerate + NAD+ <=> 3-phosphonatooxypyruvate(3-) + H+ + NADH  (cytosol)
   Genes: Carnobacterium_maltaromaticum_S44_bc39__testmultiplegenomes.RAST.CDS.1058 or Carnobacterium_maltaromaticum_S44_bc39__testmultiplegenomes.RAST.CDS.1057 or Carnobacterium_maltaromaticum_S44_bc39__testmultiplegenomes.RAST.CDS.658

12. Phosphoserine Transaminase (PSERT), EC 2.6.1.52
   3-phosphonatooxypyruvate(3-) + L-glutamate => 2-Oxoglutarate + O-Phospho-L-serine  (cytosol)
   Genes: Carnobacterium_maltaromaticum_S44_bc39__testmultiplegenomes.RAST.CDS.1055 or Carnobacterium_maltaromaticum_S44_bc39__testmultiplegenomes.RAST.CDS.1056

13. Phosphoserine Phosphatase (L-Serine) (PSP_L), EC 3.1.3.3
   H2O + O-Phospho-L-serine => phosphate + L-serine  (cytosol)
   Genes: Carnobacterium_maltaromaticum_S44_bc39__testmultiplegenomes.RAST.CDS.257

14. serine-pyruvate aminotransferase (SPTc), EC 2.6.1.51
   Pyruvate + L-serine <=> L-alanine + 3-hydroxypyruvate  (cytosol)
   Genes: Carnobacterium_maltaromaticum_S44_bc39__testmultiplegenomes.RAST.CDS.2012

Genes: Carnobacterium_maltaromaticum_S44_bc39__testmultiplegenomes.RAST.CDS.1671, Carnobacterium_maltaromaticum_S44_bc39__testmultiplegenomes.RAST.CDS.1670, Carnobacterium_maltaromaticum_S44_bc39__testmultiplegenomes.RAST.CDS.2698, Carnobacterium_maltaromaticum_S44_bc39__testmultiplegenomes.RAST.CDS.2697, Carnobacterium_maltaromaticum_S44_bc39__testmultiplegenomes.RAST.CDS.840, Carnobacterium_maltaromaticum_S44_bc39__testmultiplegenomes.RAST.CDS.841, Carnobacterium_maltaromaticum_S44_bc39__testmultiplegenomes.RAST.CDS.2428, Carnobacterium_maltaromaticum_S44_bc39__testmultiplegenomes.RAST.CDS.1764, Carnobacterium_maltaromaticum_S44_bc39__testmultiplegenomes.RAST.CDS.643, Carnobacterium_maltaromaticum_S44_bc39__testmultiplegenomes.RAST.CDS.1763, Carnobacterium_maltaromaticum_S44_bc39__testmultiplegenomes.RAST.CDS.177, Carnobacterium_maltaromaticum_S44_bc39__testmultiplegenomes.RAST.CDS.1153, Carnobacterium_maltaromaticum_S44_bc39__testmultiplegenomes.RAST.CDS.957, Carnobacterium_maltaromaticum_S44_bc39__testmultiplegenomes.RAST.CDS.2707, Carnobacterium_maltaromaticum_S44_bc39__testmultiplegenomes.RAST.CDS.2706, Carnobacterium_maltaromaticum_S44_bc39__testmultiplegenomes.RAST.CDS.1058, Carnobacterium_maltaromaticum_S44_bc39__testmultiplegenomes.RAST.CDS.1057, Carnobacterium_maltaromaticum_S44_bc39__testmultiplegenomes.RAST.CDS.658, Carnobacterium_maltaromaticum_S44_bc39__testmultiplegenomes.RAST.CDS.1055, Carnobacterium_maltaromaticum_S44_bc39__testmultiplegenomes.RAST.CDS.1056, Carnobacterium_maltaromaticum_S44_bc39__testmultiplegenomes.RAST.CDS.257, Carnobacterium_maltaromaticum_S44_bc39__testmultiplegenomes.RAST.CDS.2012, Carnobacterium_maltaromaticum_S44_bc39__testmultiplegenomes.RAST.CDS.4240, Carnobacterium_maltaromaticum_S44_bc39__testmultiplegenomes.RAST.CDS.4239, Carnobacterium_maltaromaticum_S44_bc39__testmultiplegenomes.RAST.CDS.4241, Carnobacterium_maltaromaticum_S44_bc39__testmultiplegenomes.RAST.CDS.353, Carnobacterium_maltaromaticum_S44_bc39__testmultiplegenomes.RAST.CDS.352, Carnobacterium_maltaromaticum_S44_bc39__testmultiplegenomes.RAST.CDS.354